A KEGG organism pathway
Organism: Pseudomonas mucidolens (Prokaryotes > Bacteria > other Gammaproteobacteria > Pseudomonas) (part 3 of 10)
The steps and any description are KEGG's general ones. This genome's genes are matched to them by orthology.

[Reaction sequence 16]
(4) (Z)-But-2-ene-1,2,3-tricarboxylate <=> (2S,3R)-3-Hydroxybutane-1,2,3-tricarboxylate. (2S,3R)-3-Hydroxybutane-1,2,3-tricarboxylate <=> (Z)-But-2-ene-1,2,3-tricarboxylate + H2O (R04425, EC 4.2.1.99). Catalysed by aconitate hydratase 2 / 2-methylisocitrate dehydratase: acnB; aconitate hydratase A / 2-methylisocitrate dehydratase: acnA.
(5) (2S,3R)-3-Hydroxybutane-1,2,3-tricarboxylate <=> Succinate. (2S,3R)-3-Hydroxybutane-1,2,3-tricarboxylate <=> Pyruvate + Succinate (R00409, EC 4.1.3.30). Catalysed by isocitrate/methylisocitrate lyase: aceA (NCTC8068_03071); methylisocitrate lyase: prpB (NCTC8068_01564).
(6) Succinate <=> Fumarate. Reaction R02164 (sdhA, sdhB, sdhC, sdhD), as in step 8 of reaction sequence 3.
(7) Fumarate <=> (S)-Malate. Reaction R01082 (fumA, fumC-1, fumC_2), as in step 9 of reaction sequence 3.
(8) (S)-Malate <=> Oxaloacetate. Reaction R00361 (mqo_2, mqo), as in step 10 of reaction sequence 3.

[Reaction sequence 17]
(1) ADP <=> dADP. dADP + Thioredoxin disulfide + H2O <=> Thioredoxin + ADP (R02017, EC 1.17.4.1). Catalysed by ribonucleoside-diphosphate reductase alpha chain: nrdA (NCTC8068_03896); ribonucleoside-diphosphate reductase beta chain: nrdB_1 (NCTC8068_02720), nrdB_2 (NCTC8068_03967).
(2) dADP <=> dATP. ATP + dADP <=> ADP + dATP (R01137, EC 2.7.4.6). Catalysed by nucleoside-diphosphate kinase: ndk (NCTC8068_01060).
(3) New starting compound: GDP <=> dGDP. dGDP + Thioredoxin disulfide + H2O <=> GDP + Thioredoxin (R02019, EC 1.17.4.1). Catalysed by ribonucleoside-diphosphate reductase alpha chain: nrdA; ribonucleoside-diphosphate reductase beta chain: nrdB_1, nrdB_2.
(4) dGDP <=> dGTP. ATP + dGDP <=> ADP + dGTP (R01857, EC 2.7.4.6). Catalysed by nucleoside-diphosphate kinase: ndk.
(5) New starting compound: CDP <=> dCDP. dCDP + Thioredoxin disulfide + H2O <=> Thioredoxin + CDP (R02024, EC 1.17.4.1). Catalysed by ribonucleoside-diphosphate reductase alpha chain: nrdA; ribonucleoside-diphosphate reductase beta chain: nrdB_1, nrdB_2.
(6) dCDP <=> dCTP. ATP + dCDP <=> ADP + dCTP (R02326, EC 2.7.4.6). Catalysed by nucleoside-diphosphate kinase: ndk.
(7) New starting compound: UDP <=> dUDP. dUDP + Thioredoxin disulfide + H2O <=> Thioredoxin + UDP (R02018, EC 1.17.4.1). Catalysed by ribonucleoside-diphosphate reductase alpha chain: nrdA; ribonucleoside-diphosphate reductase beta chain: nrdB_1, nrdB_2.
(8) dUDP <=> dUTP. ATP + dUDP <=> ADP + dUTP (R02331, EC 2.7.4.6). Catalysed by nucleoside-diphosphate kinase: ndk.

[Reaction sequence 18]
(1) Oxaloacetate <=> Phosphoenolpyruvate. ATP + Oxaloacetate <=> ADP + Phosphoenolpyruvate + CO2 (R00341, EC 4.1.1.49). Catalysed by phosphoenolpyruvate carboxykinase (ATP): pckA (NCTC8068_00268).
(2) Phosphoenolpyruvate <=> 2-Phospho-D-glycerate. 2-Phospho-D-glycerate <=> Phosphoenolpyruvate + H2O (R00658, EC 4.2.1.11). Catalysed by enolase 1/2/3: eno (NCTC8068_01203).
(3) 2-Phospho-D-glycerate <=> 3-Phospho-D-glycerate (R01518, EC 5.4.2.12). Catalysed by 2,3-bisphosphoglycerate-independent phosphoglycerate mutase: gpmI (NCTC8068_00343).
(4) 3-Phospho-D-glycerate <=> 3-Phospho-D-glyceroyl phosphate. ATP + 3-Phospho-D-glycerate <=> ADP + 3-Phospho-D-glyceroyl phosphate (R01512, EC 2.7.2.3). Catalysed by phosphoglycerate kinase: pgk (NCTC8068_04999).
(5) 3-Phospho-D-glyceroyl phosphate <=> D-Glyceraldehyde 3-phosphate. D-Glyceraldehyde 3-phosphate + Orthophosphate + NAD+ <=> 3-Phospho-D-glyceroyl phosphate + NADH + H+ (R01061, EC 1.2.1.12). Catalysed by glyceraldehyde 3-phosphate dehydrogenase (phosphorylating): gap (NCTC8068_03634), gap2 (NCTC8068_04137).
(6) D-Glyceraldehyde 3-phosphate <=> Glycerone phosphate (R01015, EC 5.3.1.1). Catalysed by triosephosphate isomerase (TIM): tpiA (NCTC8068_00768).
(7) Glycerone phosphate + D-Glyceraldehyde 3-phosphate <=> D-Fructose 1,6-bisphosphate. D-Fructose 1,6-bisphosphate <=> Glycerone phosphate + D-Glyceraldehyde 3-phosphate (R01068, EC 4.1.2.13). Catalysed by fructose-bisphosphate aldolase, class II: fda (NCTC8068_04996).
(8) D-Fructose 1,6-bisphosphate <=> D-Fructose 6-phosphate. D-Fructose 1,6-bisphosphate + H2O <=> D-Fructose 6-phosphate + Orthophosphate (R00762, EC 3.1.3.11). Catalysed by fructose-1,6-bisphosphatase I: fbp_1 (NCTC8068_00362).

[Reaction sequence 19]
(1) Benzoate <=> (1R,6S)-1,6-Dihydroxycyclohexa-2,4-diene-1-carboxylate. Benzoate + NADH + H+ + Oxygen <=> (1R,6S)-1,6-Dihydroxycyclohexa-2,4-diene-1-carboxylate + NAD+ (R05621, EC 1.14.12.10). Catalysed by benzoate/toluate 1,2-dioxygenase subunit alpha: benA (NCTC8068_02085); benzoate/toluate 1,2-dioxygenase subunit beta: benB (NCTC8068_02086); benzoate/toluate 1,2-dioxygenase reductase component: benC (NCTC8068_02087).
(2) (1R,6S)-1,6-Dihydroxycyclohexa-2,4-diene-1-carboxylate <=> Catechol. (1R,6S)-1,6-Dihydroxycyclohexa-2,4-diene-1-carboxylate + NAD+ <=> Catechol + NADH + CO2 + H+ (R00813, EC 1.3.1.25). Catalysed by dihydroxycyclohexadiene carboxylate dehydrogenase: xylL (NCTC8068_02088).
(3) New starting compound: Toluate <=> cis-1,2-Dihydroxy-4-methylcyclohexa-3,5-diene-1-carboxylate. Toluate + Oxygen + NADH + H+ <=> cis-1,2-Dihydroxy-4-methylcyclohexa-3,5-diene-1-carboxylate + NAD+ (R05290, EC 1.14.12.-). Catalysed by benzoate/toluate 1,2-dioxygenase subunit alpha: benA; benzoate/toluate 1,2-dioxygenase subunit beta: benB; benzoate/toluate 1,2-dioxygenase reductase component: benC.
(4) cis-1,2-Dihydroxy-4-methylcyclohexa-3,5-diene-1-carboxylate <=> 4-Methylcatechol. cis-1,2-Dihydroxy-4-methylcyclohexa-3,5-diene-1-carboxylate + NAD+ <=> 4-Methylcatechol + CO2 + NADH + H+ (R05292, EC 1.3.1.67). Catalysed by dihydroxycyclohexadiene carboxylate dehydrogenase: xylL.
(5) New starting compound: o-Toluate <=> 1,2-Dihydroxy-6-methylcyclohexa-3,5-dienecarboxylate. o-Toluate + Oxygen + NADH + H+ <=> 1,2-Dihydroxy-6-methylcyclohexa-3,5-dienecarboxylate + NAD+ (R05428, EC 1.14.12.-). Catalysed by benzoate/toluate 1,2-dioxygenase subunit alpha: benA; benzoate/toluate 1,2-dioxygenase subunit beta: benB; benzoate/toluate 1,2-dioxygenase reductase component: benC.
(6) 1,2-Dihydroxy-6-methylcyclohexa-3,5-dienecarboxylate <=> 2,3-Dihydroxytoluene. 1,2-Dihydroxy-6-methylcyclohexa-3,5-dienecarboxylate + NAD+ <=> 2,3-Dihydroxytoluene + NADH + CO2 + H+ (R05314, EC 1.3.1.68). Catalysed by dihydroxycyclohexadiene carboxylate dehydrogenase: xylL.
(7) New starting compound: m-Methylbenzoate <=> 1,6-Dihydroxy-5-methylcyclohexa-2,4-dienecarboxylate. m-Methylbenzoate + NADH + Oxygen + H+ <=> 1,6-Dihydroxy-5-methylcyclohexa-2,4-dienecarboxylate + NAD+ (R05665, EC 1.14.12.-). Catalysed by benzoate/toluate 1,2-dioxygenase subunit alpha: benA; benzoate/toluate 1,2-dioxygenase subunit beta: benB; benzoate/toluate 1,2-dioxygenase reductase component: benC.
(8) 1,6-Dihydroxy-5-methylcyclohexa-2,4-dienecarboxylate <=> 2,3-Dihydroxytoluene. 1,6-Dihydroxy-5-methylcyclohexa-2,4-dienecarboxylate + NAD+ <=> 2,3-Dihydroxytoluene + CO2 + NADH + H+ (R05309, EC 1.3.1.-). Catalysed by dihydroxycyclohexadiene carboxylate dehydrogenase: xylL.

[Reaction sequence 20]
(1) L-Glutamyl-tRNA(Glu) <=> (S)-4-Amino-5-oxopentanoate. Reaction R04109 (hemA), as in step 2 of reaction sequence 8.
(2) (S)-4-Amino-5-oxopentanoate <=> 5-Aminolevulinate. Reaction R02272 (hemL), as in step 3 of reaction sequence 8.
(3) 5-Aminolevulinate <=> Porphobilinogen. Reaction R00036 (hemB_1, hemB2), as in step 4 of reaction sequence 8.
(4) Porphobilinogen <=> Hydroxymethylbilane. Reaction R00084 (hemC), as in step 5 of reaction sequence 8.
(5) Hydroxymethylbilane <=> Uroporphyrinogen III. Reaction R03165 (hemD), as in step 6 of reaction sequence 8.
(6) Uroporphyrinogen III <=> Precorrin 2. 2 S-Adenosyl-L-methionine + Uroporphyrinogen III <=> 2 S-Adenosyl-L-homocysteine + Precorrin 2 (R03194, EC 2.1.1.107). Catalysed by uroporphyrin-III C-methyltransferase / precorrin-2 dehydrogenase / sirohydrochlorin ferrochelatase: cysG_2 (NCTC8068_03049); uroporphyrin-III C-methyltransferase: cobA (NCTC8068_01584), cysG_1 (NCTC8068_02869); uroporphyrin-III C-methyltransferase: hemX (NCTC8068_05210).
(7) Precorrin 2 <=> Sirohydrochlorin. Precorrin 2 + NAD+ <=> Sirohydrochlorin + NADH + H+ (R03947, EC 1.3.1.76). Catalysed by uroporphyrin-III C-methyltransferase / precorrin-2 dehydrogenase / sirohydrochlorin ferrochelatase: cysG_2.
(8) Sirohydrochlorin <=> Siroheme. Siroheme + 2 H+ <=> Fe2+ + Sirohydrochlorin (R02864, EC 4.99.1.4). Catalysed by uroporphyrin-III C-methyltransferase / precorrin-2 dehydrogenase / sirohydrochlorin ferrochelatase: cysG_2.

[Reaction sequence 21]
(1) Chorismate <=> 4-Hydroxybenzoate. Reaction R01302 (ubiC), as in step 1 of reaction sequence 14.
(2) 4-Hydroxybenzoate + all-trans-Polyprenyl diphosphate <=> 4-Hydroxy-3-polyprenylbenzoate. Reaction R05000 (ubiA), as in step 2 of reaction sequence 14.
(3) 4-Hydroxy-3-polyprenylbenzoate <=> 2-Polyprenylphenol. Reaction R04985 (ubiD, NCTC8068_04658), as in step 3 of reaction sequence 14.
(4) 2-Polyprenylphenol <=> 2-Polyprenyl-6-hydroxyphenol. 2-Polyprenylphenol + Prephenate + Acceptor <=> 2-Polyprenyl-6-hydroxyphenol + Phenylpyruvate + CO2 + Reduced acceptor (R13439, EC 1.97.1.15). Catalysed by 2-(all-trans-polyprenyl)phenol 6-hydroxylase (prephenate) UbiU: yhbU_2 (NCTC8068_02843); 2-(all-trans-polyprenyl)phenol 6-hydroxylase (prephenate) UbiV: NCTC8068_02842.
(5) 2-Polyprenyl-6-hydroxyphenol <=> 2-Polyprenyl-6-methoxyphenol. Reaction R08769 (ubiG), as in step 5 of reaction sequence 14.
(6) 2-Polyprenyl-6-methoxyphenol <=> 2-Methoxy-6-all-trans-polyprenyl-1,4-benzoquinol. 2-Polyprenyl-6-methoxyphenol + Prephenate + Acceptor <=> 2-Methoxy-6-all-trans-polyprenyl-1,4-benzoquinol + Phenylpyruvate + CO2 + Reduced acceptor (R13440, EC 1.97.1.15). Catalysed by 2-(all-trans-polyprenyl)phenol 6-hydroxylase (prephenate) UbiU: yhbU_2; 2-(all-trans-polyprenyl)phenol 6-hydroxylase (prephenate) UbiV: NCTC8068_02842.
(7) 2-Methoxy-6-all-trans-polyprenyl-1,4-benzoquinol <=> 5-Methoxy-2-methyl-3-(all-trans-polyprenyl)benzene-1,4-diol. Reaction R09737 (ubiE), as in step 7 of reaction sequence 14.
(8) 5-Methoxy-2-methyl-3-(all-trans-polyprenyl)benzene-1,4-diol <=> 3-Demethylubiquinol. 5-Methoxy-2-methyl-3-(all-trans-polyprenyl)benzene-1,4-diol + Prephenate + Acceptor <=> 3-Demethylubiquinol + Phenylpyruvate + CO2 + Reduced acceptor (R13441, EC 1.97.1.15). Catalysed by 2-(all-trans-polyprenyl)phenol 6-hydroxylase (prephenate) UbiU: yhbU_2; 2-(all-trans-polyprenyl)phenol 6-hydroxylase (prephenate) UbiV: NCTC8068_02842.
(9) 3-Demethylubiquinol <=> Ubiquinol. Reaction R12657 (ubiG), as in step 9 of reaction sequence 14.

[Reaction sequence 22]
(1) GTP <=> Formamidopyrimidine nucleoside triphosphate. Reaction R00428 (folE1, folE, NCTC8068_05395), as in step 1 of reaction sequence 4.
(2) Formamidopyrimidine nucleoside triphosphate <=> 2,5-Diaminopyrimidine nucleoside triphosphate. Reaction R05046 (folE1, folE, NCTC8068_05395), as in step 2 of reaction sequence 4.
(3) 2,5-Diaminopyrimidine nucleoside triphosphate <=> 2,5-Diamino-6-(5'-triphosphoryl-3',4'-trihydroxy-2'-oxopentyl)-amino-4-oxopyrimidine. Reaction R05048 (folE1, folE, NCTC8068_05395), as in step 3 of reaction sequence 4.
(4) 2,5-Diamino-6-(5'-triphosphoryl-3',4'-trihydroxy-2'-oxopentyl)-amino-4-oxopyrimidine <=> 7,8-Dihydroneopterin 3'-triphosphate. Reaction R04639 (folE1, folE, NCTC8068_05395), as in step 4 of reaction sequence 4.
(5) 7,8-Dihydroneopterin 3'-triphosphate <=> 6-Carboxy-5,6,7,8-tetrahydropterin. 7,8-Dihydroneopterin 3'-triphosphate + H2O <=> 6-Carboxy-5,6,7,8-tetrahydropterin + Acetaldehyde + Triphosphate (R09959, EC 4.1.2.50). Catalysed by 6-pyruvoyltetrahydropterin/6-carboxytetrahydropterin synthase: queD (NCTC8068_03259).
(6) 6-Carboxy-5,6,7,8-tetrahydropterin <=> 7-Carboxy-7-carbaguanine. 6-Carboxy-5,6,7,8-tetrahydropterin <=> 7-Carboxy-7-carbaguanine + Ammonia (R10002, EC 4.3.99.3). Catalysed by 7-carboxy-7-deazaguanine synthase: queE (NCTC8068_04076).
(7) 7-Carboxy-7-carbaguanine <=> 7-Cyano-7-carbaguanine. 2 ATP + Ammonia + 7-Carboxy-7-carbaguanine <=> 2 AMP + 2 Diphosphate + 7-Cyano-7-carbaguanine (R09978, EC 6.3.4.20). Catalysed by 7-cyano-7-deazaguanine synthase: queC2 (NCTC8068_00432), queC (NCTC8068_04075).
(8) 7-Cyano-7-carbaguanine <=> 7-Aminomethyl-7-carbaguanine. 7-Aminomethyl-7-carbaguanine + 2 NADP+ <=> 7-Cyano-7-carbaguanine + 2 NADPH + 2 H+ (R07605, EC 1.7.1.13). Catalysed by 7-cyano-7-deazaguanine reductase: queF (NCTC8068_03623).

[Reaction sequence 23]
(1) Phosphoenolpyruvate + D-Erythrose 4-phosphate <=> 2-Dehydro-3-deoxy-D-arabino-heptonate 7-phosphate. Phosphoenolpyruvate + D-Erythrose 4-phosphate + H2O <=> 2-Dehydro-3-deoxy-D-arabino-heptonate 7-phosphate + Orthophosphate (R01826, EC 2.5.1.54). Catalysed by 3-deoxy-7-phosphoheptulonate synthase: aroF-1 (NCTC8068_01818), aroH (NCTC8068_01835), aroF (NCTC8068_02013).
(2) 2-Dehydro-3-deoxy-D-arabino-heptonate 7-phosphate <=> 3-Dehydroquinate. 2-Dehydro-3-deoxy-D-arabino-heptonate 7-phosphate <=> 3-Dehydroquinate + Orthophosphate (R03083, EC 4.2.3.4). Catalysed by 3-dehydroquinate synthase: aroB (NCTC8068_00421).
(3) 3-Dehydroquinate <=> 3-Dehydroshikimate. 3-Dehydroquinate <=> 3-Dehydroshikimate + H2O (R03084, EC 4.2.1.10). Catalysed by 3-dehydroquinate dehydratase II: aroQ_2 (NCTC8068_00621), aroQ (NCTC8068_04580).
(4) 3-Dehydroshikimate <=> Shikimate. Shikimate + NADP+ <=> 3-Dehydroshikimate + NADPH + H+ (R02413, EC 1.1.1.25). Catalysed by shikimate dehydrogenase: aroE_1 (NCTC8068_00025).
(5) Shikimate <=> Shikimate 3-phosphate. ATP + Shikimate <=> ADP + Shikimate 3-phosphate (R02412, EC 2.7.1.71). Catalysed by shikimate kinase: aroK (NCTC8068_00420).
(6) Shikimate 3-phosphate <=> 5-O-(1-Carboxyvinyl)-3-phosphoshikimate. Phosphoenolpyruvate + Shikimate 3-phosphate <=> Orthophosphate + 5-O-(1-Carboxyvinyl)-3-phosphoshikimate (R03460, EC 2.5.1.19). Catalysed by 3-phosphoshikimate 1-carboxyvinyltransferase: aroA_2 (NCTC8068_02726); cyclohexadieny/prephenate dehydrogenase / 3-phosphoshikimate 1-carboxyvinyltransferase: aroA_1 (NCTC8068_01765).
(7) 5-O-(1-Carboxyvinyl)-3-phosphoshikimate <=> Chorismate. 5-O-(1-Carboxyvinyl)-3-phosphoshikimate <=> Chorismate + Orthophosphate (R01714, EC 4.2.3.5). Catalysed by chorismate synthase: aroC (NCTC8068_01709).

[Reaction sequence 24]
(1) L-Aspartate <=> Iminoaspartate. L-Aspartate + Oxygen <=> Iminoaspartate + Hydrogen peroxide (R00481, EC 1.4.3.16). Catalysed by L-aspartate oxidase: nadB (NCTC8068_01329). Alternatively: L-Aspartate + NAD+ <=> Iminoaspartate + NADH + H+ (R07410, EC 1.4.1.21). Catalysed by aspartate dehydrogenase: nadX (NCTC8068_05350). Alternatively: L-Aspartate + NADP+ <=> Iminoaspartate + NADPH + H+ (R07407, EC 1.4.1.21). Catalysed by aspartate dehydrogenase: nadX.
(2) Iminoaspartate <=> Quinolinate. Quinolinate + 2 H2O + Orthophosphate <=> Iminoaspartate + Glycerone phosphate (R04292, EC 2.5.1.72). Catalysed by quinolinate synthase: nadA (NCTC8068_04069).
(3) Quinolinate <=> Nicotinate D-ribonucleotide. Nicotinate D-ribonucleotide + Diphosphate + CO2 <=> Quinolinate + 5-Phospho-alpha-D-ribose 1-diphosphate (R03348, EC 2.4.2.19). Catalysed by nicotinate-nucleotide pyrophosphorylase (carboxylating): nadC (NCTC8068_04501).
(4) Nicotinate D-ribonucleotide <=> Deamino-NAD+. ATP + Nicotinate D-ribonucleotide <=> Diphosphate + Deamino-NAD+ (R03005, EC 2.7.7.18). Catalysed by nicotinate-nucleotide adenylyltransferase: nadD (NCTC8068_04647).
(5) Deamino-NAD+ <=> NAD+. ATP + Deamino-NAD+ + Ammonia <=> AMP + Diphosphate + NAD+ (R00189, EC 6.3.1.5). Catalysed by NAD+ synthase: nadE (NCTC8068_00547).

[Reaction sequence 25]
(1) D-Erythrose 4-phosphate <=> 4-Phospho-D-erythronate. D-Erythrose 4-phosphate + NAD+ + H2O <=> 4-Phospho-D-erythronate + NADH + H+ (R01825, EC 1.2.1.72). Catalysed by D-erythrose 4-phosphate dehydrogenase: epd (NCTC8068_05000).
(2) 4-Phospho-D-erythronate <=> 2-Oxo-3-hydroxy-4-phosphobutanoate. 4-Phospho-D-erythronate + NAD+ <=> 2-Oxo-3-hydroxy-4-phosphobutanoate + NADH + H+ (R04210, EC 1.1.1.290). Catalysed by erythronate-4-phosphate dehydrogenase: pdxB (NCTC8068_01663).
(3) 2-Oxo-3-hydroxy-4-phosphobutanoate <=> O-Phospho-4-hydroxy-L-threonine. O-Phospho-4-hydroxy-L-threonine + 2-Oxoglutarate <=> 2-Oxo-3-hydroxy-4-phosphobutanoate + L-Glutamate (R05085, EC 2.6.1.52). Catalysed by phosphoserine aminotransferase: serC (NCTC8068_01762).
(4) O-Phospho-4-hydroxy-L-threonine <=> 2-Amino-3-oxo-4-phosphonooxybutyrate. O-Phospho-4-hydroxy-L-threonine + NAD+ <=> 2-Amino-3-oxo-4-phosphonooxybutyrate + NADH + H+ (R05681, EC 1.1.1.262). Catalysed by 4-hydroxythreonine-4-phosphate dehydrogenase: pdxA1 (NCTC8068_04850).
(5) 2-Amino-3-oxo-4-phosphonooxybutyrate <=> 3-Amino-2-oxopropyl phosphate. 2-Amino-3-oxo-4-phosphonooxybutyrate <=> 3-Amino-2-oxopropyl phosphate + CO2 (R07406, EC 1.1.1.262). Catalysed by 4-hydroxythreonine-4-phosphate dehydrogenase: pdxA1.
(6) 3-Amino-2-oxopropyl phosphate <=> Pyridoxine phosphate. 3-Amino-2-oxopropyl phosphate + 1-Deoxy-D-xylulose 5-phosphate <=> Pyridoxine phosphate + Orthophosphate + 2 H2O (R05838, EC 2.6.99.2). Catalysed by pyridoxine 5-phosphate synthase: pdxJ (NCTC8068_04285).
(7) Pyridoxine phosphate <=> Pyridoxal phosphate. Pyridoxine phosphate + Oxygen <=> Hydrogen peroxide + Pyridoxal phosphate (R00278, EC 1.4.3.5). Catalysed by pyridoxamine 5'-phosphate oxidase: pdxH_1 (NCTC8068_01238), pdxH_2 (NCTC8068_02846).

[Reaction sequence 26]
(1) Betaine <=> N,N-Dimethylglycine. Betaine + NADH + H+ + Oxygen <=> N,N-Dimethylglycine + NAD+ + Formaldehyde + H2O (R13016, EC 1.14.13.251). Catalysed by glycine betaine monooxygenase A: antA_1 (NCTC8068_02031), antA_5 (NCTC8068_04952); glycine betaine monooxygenase B: hcr (NCTC8068_04951).
(2) N,N-Dimethylglycine <=> Sarcosine. N,N-Dimethylglycine + 2 Oxidized ferredoxin + H2O <=> Sarcosine + Formaldehyde + 2 Reduced ferredoxin + 2 H+ (R13028, EC 1.5.7.3). Catalysed by N,N-dimethylglycine/sarcosine dehydrogenase: NCTC8068_04958; N,N-dimethylglycine/sarcosine dehydrogenase ferredoxin subunit: NCTC8068_04957; N,N-dimethylglycine/sarcosine catabolism electron transfer flavoprotein subunit alpha: etfA_2 (NCTC8068_04956); N,N-dimethylglycine/sarcosine catabolism electron transfer flavoprotein subunit beta: NCTC8068_04955.
(3) Sarcosine <=> Glycine. Sarcosine + H2O + Oxygen <=> Glycine + Formaldehyde + Hydrogen peroxide (R00610, EC 1.5.3.1). Catalysed by sarcosine oxidase, subunit alpha: gcvT (NCTC8068_04944); sarcosine oxidase, subunit beta: soxB_2 (NCTC8068_04946); sarcosine oxidase, subunit delta: NCTC8068_04945; sarcosine oxidase, subunit gamma: soxG (NCTC8068_04943). Alternatively: Sarcosine + Tetrahydrofolate + Oxygen <=> Glycine + 5,10-Methylenetetrahydrofolate + Hydrogen peroxide (R12967, EC 1.5.3.24). Catalysed by sarcosine oxidase, subunit alpha: gcvT; sarcosine oxidase, subunit beta: soxB_2; sarcosine oxidase, subunit delta: NCTC8068_04945; sarcosine oxidase, subunit gamma: soxG. Alternatively: Sarcosine + 2 Oxidized ferredoxin + H2O <=> Glycine + Formaldehyde + 2 Reduced ferredoxin + 2 H+ (R13029, EC 1.5.7.3). Catalysed by N,N-dimethylglycine/sarcosine dehydrogenase: NCTC8068_04958; N,N-dimethylglycine/sarcosine dehydrogenase ferredoxin subunit: NCTC8068_04957; N,N-dimethylglycine/sarcosine catabolism electron transfer flavoprotein subunit alpha: etfA_2; N,N-dimethylglycine/sarcosine catabolism electron transfer flavoprotein subunit beta: NCTC8068_04955.
(4) Glycine <=> L-Serine. 5,10-Methylenetetrahydrofolate + Glycine + H2O <=> Tetrahydrofolate + L-Serine (R00945, EC 2.1.2.1). Catalysed by glycine hydroxymethyltransferase: glyA (NCTC8068_04556), glyA2 (NCTC8068_04947).
(5) L-Serine <=> Pyruvate. L-Serine <=> Pyruvate + Ammonia (R00220, EC 4.3.1.17, 4.3.1.19). Catalysed by L-serine dehydratase: sdaB (NCTC8068_00984), sdaA (NCTC8068_04065), tdcG (NCTC8068_04973); threonine dehydratase: tdcB_1 (NCTC8068_02382), ilvA_1 (NCTC8068_02610), tdcB_2 (NCTC8068_04707), ilvA_2 (NCTC8068_05115).

[Reaction sequence 27]
(1) D-Fructose 6-phosphate <=> D-Glucosamine 6-phosphate. L-Glutamine + D-Fructose 6-phosphate <=> L-Glutamate + D-Glucosamine 6-phosphate (R00768, EC 2.6.1.16). Catalysed by glutamine---fructose-6-phosphate transaminase (isomerizing): glmS_1 (NCTC8068_01103), glmS_2 (NCTC8068_05422).
(2) D-Glucosamine 6-phosphate <=> alpha-D-Glucosamine 1-phosphate. alpha-D-Glucosamine 1-phosphate <=> D-Glucosamine 6-phosphate (R02060, EC 5.4.2.10). Catalysed by phosphoglucosamine mutase: glmM (NCTC8068_00767).
(3) alpha-D-Glucosamine 1-phosphate <=> N-Acetyl-alpha-D-glucosamine 1-phosphate. Acetyl-CoA + alpha-D-Glucosamine 1-phosphate <=> CoA + N-Acetyl-alpha-D-glucosamine 1-phosphate (R05332, EC 2.3.1.157). Catalysed by bifunctional UDP-N-acetylglucosamine pyrophosphorylase / glucosamine-1-phosphate N-acetyltransferase: glmU_1 (NCTC8068_02420), glmU_2 (NCTC8068_02719), glmU_3 (NCTC8068_05424).
(4) N-Acetyl-alpha-D-glucosamine 1-phosphate <=> UDP-N-acetyl-alpha-D-glucosamine. UTP + N-Acetyl-alpha-D-glucosamine 1-phosphate <=> Diphosphate + UDP-N-acetyl-alpha-D-glucosamine (R00416, EC 2.7.7.23). Catalysed by bifunctional UDP-N-acetylglucosamine pyrophosphorylase / glucosamine-1-phosphate N-acetyltransferase: glmU_1, glmU_2, glmU_3.
(5) UDP-N-acetyl-alpha-D-glucosamine <=> UDP-N-acetyl-3-(1-carboxyvinyl)-D-glucosamine. Phosphoenolpyruvate + UDP-N-acetyl-alpha-D-glucosamine <=> UDP-N-acetyl-3-(1-carboxyvinyl)-D-glucosamine + Orthophosphate (R00660, EC 2.5.1.7). Catalysed by UDP-N-acetylglucosamine 1-carboxyvinyltransferase: murA (NCTC8068_04410).
(6) UDP-N-acetyl-3-(1-carboxyvinyl)-D-glucosamine <=> UDP-N-acetylmuramate. UDP-N-acetylmuramate + NAD+ <=> UDP-N-acetyl-3-(1-carboxyvinyl)-D-glucosamine + NADH + H+ (R03191, EC 1.3.1.98). Catalysed by UDP-N-acetylmuramate dehydrogenase: murB (NCTC8068_01445). Alternatively: UDP-N-acetylmuramate + NADP+ <=> UDP-N-acetyl-3-(1-carboxyvinyl)-D-glucosamine + NADPH + H+ (R03192, EC 1.3.1.98). Catalysed by UDP-N-acetylmuramate dehydrogenase: murB.

[Reaction sequence 28]
(1) Chorismate <=> Anthranilate. Chorismate + Ammonia <=> Anthranilate + Pyruvate + H2O (R00985, EC 4.1.3.27). Catalysed by anthranilate synthase component I: trpE (NCTC8068_04834); anthranilate synthase component II: trpG_2 (NCTC8068_04832). Alternatively: Chorismate + L-Glutamine <=> Anthranilate + Pyruvate + L-Glutamate (R00986, EC 4.1.3.27). Catalysed by anthranilate synthase component I: trpE; anthranilate synthase component II: trpG_2.
(2) Anthranilate <=> N-(5-Phospho-D-ribosyl)anthranilate. N-(5-Phospho-D-ribosyl)anthranilate + Diphosphate <=> Anthranilate + 5-Phospho-alpha-D-ribose 1-diphosphate (R01073, EC 2.4.2.18). Catalysed by anthranilate phosphoribosyltransferase: trpD (NCTC8068_04831).
(3) N-(5-Phospho-D-ribosyl)anthranilate <=> 1-(2-Carboxyphenylamino)-1-deoxy-D-ribulose 5-phosphate (R03509, EC 5.3.1.24). Catalysed by phosphoribosylanthranilate isomerase: trpF (NCTC8068_03451).
(4) 1-(2-Carboxyphenylamino)-1-deoxy-D-ribulose 5-phosphate <=> Indoleglycerol phosphate. 1-(2-Carboxyphenylamino)-1-deoxy-D-ribulose 5-phosphate <=> Indoleglycerol phosphate + CO2 + H2O (R03508, EC 4.1.1.48). Catalysed by indole-3-glycerol phosphate synthase: trpC (NCTC8068_04830).
(5) Indoleglycerol phosphate <=> L-Tryptophan. L-Serine + Indoleglycerol phosphate <=> L-Tryptophan + D-Glyceraldehyde 3-phosphate + H2O (R02722, EC 4.2.1.20). Catalysed by tryptophan synthase alpha chain: trpA (NCTC8068_00035); tryptophan synthase beta chain: trpB (NCTC8068_00036).

[Reaction sequence 29]
(1) L-Glutamate <=> N-Acetyl-L-glutamate. Acetyl-CoA + L-Glutamate <=> CoA + N-Acetyl-L-glutamate (R00259, EC 2.3.1.1). Catalysed by glutamate N-acetyltransferase / amino-acid N-acetyltransferase: argJ (NCTC8068_04103); amino-acid N-acetyltransferase: argA (NCTC8068_05154).
(2) N-Acetyl-L-glutamate <=> N-Acetyl-L-glutamate 5-phosphate. ATP + N-Acetyl-L-glutamate <=> ADP + N-Acetyl-L-glutamate 5-phosphate (R02649, EC 2.7.2.8). Catalysed by acetylglutamate kinase: argB (NCTC8068_05263).
(3) N-Acetyl-L-glutamate 5-phosphate <=> N-Acetyl-L-glutamate 5-semialdehyde. N-Acetyl-L-glutamate 5-semialdehyde + Orthophosphate + NADP+ <=> N-Acetyl-L-glutamate 5-phosphate + NADPH + H+ (R03443, EC 1.2.1.38). Catalysed by N-acetyl-gamma-glutamyl-phosphate reductase: argC_1 (NCTC8068_02255), argC_2 (NCTC8068_04820).
(4) N-Acetyl-L-glutamate 5-semialdehyde <=> N-Acetylornithine. N-Acetylornithine + 2-Oxoglutarate <=> N-Acetyl-L-glutamate 5-semialdehyde + L-Glutamate (R02283, EC 2.6.1.11). Catalysed by acetylornithine/N-succinyldiaminopimelate aminotransferase: argD_2, argD_3.
(5) N-Acetylornithine <=> L-Ornithine. N-Acetylornithine + H2O <=> Acetate + L-Ornithine (R00669, EC 3.5.1.16). Catalysed by acetylornithine deacetylase: argE (NCTC8068_02360), argE_2 (NCTC8068_05155). Alternatively: N-Acetylornithine + L-Glutamate <=> L-Ornithine + N-Acetyl-L-glutamate (R02282, EC 2.3.1.35). Catalysed by glutamate N-acetyltransferase / amino-acid N-acetyltransferase: argJ.

[Reaction sequence 30]
(1) Uracil <=> 5,6-Dihydrouracil. 5,6-Dihydrouracil + NAD+ <=> Uracil + NADH + H+ (R00977, EC 1.3.1.1). Catalysed by dihydropyrimidine dehydrogenase (NAD+) subunit PreT: preT (NCTC8068_03168); dihydropyrimidine dehydrogenase (NAD+) subunit PreA: preA (NCTC8068_03169).
(2) 5,6-Dihydrouracil <=> 3-Ureidopropionate. 5,6-Dihydrouracil + H2O <=> 3-Ureidopropionate (R02269, EC 3.5.2.2). Catalysed by dihydropyrimidinase: NCTC8068_00870, dht (NCTC8068_03167).
(3) 3-Ureidopropionate <=> beta-Alanine. 3-Ureidopropionate + H2O <=> beta-Alanine + CO2 + Ammonia (R00905, EC 3.5.1.6). Catalysed by beta-ureidopropionase / N-carbamoyl-L-amino-acid hydrolase: hyuC (NCTC8068_03164).
(4) New starting compound: Thymine <=> (R)-5,6-Dihydrothymine. (R)-5,6-Dihydrothymine + NAD+ <=> Thymine + NADH + H+ (R11026, EC 1.3.1.1). Catalysed by dihydropyrimidine dehydrogenase (NAD+) subunit PreT: preT; dihydropyrimidine dehydrogenase (NAD+) subunit PreA: preA.
(5) (R)-5,6-Dihydrothymine <=> (R)-3-Ureidoisobutyrate. (R)-5,6-Dihydrothymine + H2O <=> (R)-3-Ureidoisobutyrate (R03055, EC 3.5.2.2). Catalysed by dihydropyrimidinase: NCTC8068_00870, dht.
(6) (R)-3-Ureidoisobutyrate <=> (R)-3-Amino-2-methylpropanoate. (R)-3-Ureidoisobutyrate + H2O <=> (R)-3-Amino-2-methylpropanoate + CO2 + Ammonia (R04666, EC 3.5.1.6). Catalysed by beta-ureidopropionase / N-carbamoyl-L-amino-acid hydrolase: hyuC.

[Reaction sequence 31]
(1) L-Aspartate <=> 4-Phospho-L-aspartate. Reaction R00480 (lysC), as in step 1 of reaction sequence 9.
(2) 4-Phospho-L-aspartate <=> L-Aspartate 4-semialdehyde. Reaction R02291 (asd), as in step 2 of reaction sequence 9.
(3) L-Aspartate 4-semialdehyde <=> L-Homoserine. L-Homoserine + NAD+ <=> L-Aspartate 4-semialdehyde + NADH + H+ (R01773, EC 1.1.1.3). Catalysed by homoserine dehydrogenase: hom (NCTC8068_01124). Alternatively: L-Homoserine + NADP+ <=> L-Aspartate 4-semialdehyde + NADPH + H+ (R01775, EC 1.1.1.3). Catalysed by homoserine dehydrogenase: hom.
(4) L-Homoserine <=> O-Phospho-L-homoserine. ATP + L-Homoserine <=> ADP + O-Phospho-L-homoserine (R01771, EC 2.7.1.39). Catalysed by phosphoserine / homoserine phosphotransferase: NCTC8068_01556; homoserine kinase type II: thrB (NCTC8068_00075).
(5) O-Phospho-L-homoserine <=> L-Threonine. O-Phospho-L-homoserine + H2O <=> L-Threonine + Orthophosphate (R01466, EC 4.2.3.1). Catalysed by threonine synthase: thrC (NCTC8068_01125).

[Reaction sequence 32]
(1) UDP <=> dUDP. Reaction R02018 (nrdA, nrdB_1, nrdB_2), as in step 7 of reaction sequence 17.
(2) dUDP <=> dUTP. Reaction R02331 (ndk), as in step 8 of reaction sequence 17.
(3) dUTP <=> dUMP. dUTP + H2O <=> dUMP + Diphosphate (R02100, EC 3.6.1.23). Catalysed by dUTP diphosphatase: dut (NCTC8068_05261).
(4) dUMP <=> dTMP. dUMP + 5,10-Methylenetetrahydrofolate <=> Dihydrofolate + dTMP (R02101, EC 2.1.1.45). Catalysed by thymidylate synthase: thyA (NCTC8068_05107).
(5) dTMP <=> dTDP. ATP + dTMP <=> ADP + dTDP (R02094, EC 2.7.4.9). Catalysed by dTMP kinase: tmk (NCTC8068_01465).
(6) dTDP <=> dTTP. ATP + dTDP <=> ADP + dTTP (R02093, EC 2.7.4.6). Catalysed by nucleoside-diphosphate kinase: ndk.

[Reaction sequence 33 (genes listed for only part of it)]
(1) AMP <=> IMP. Reaction R00181. No gene is listed for this step.
(2) IMP <=> Inosine. IMP + H2O <=> Inosine + Orthophosphate (R01126, EC 3.1.3.5, 3.1.3.-). Catalysed by 5'-nucleotidase: NCTC8068_01820; 5'/3'-nucleotidase: surE (NCTC8068_01211); GMP/IMP 5'-nucleotidase: NCTC8068_00278.
(3) From the substrate of step 1: AMP <=> Adenosine. AMP + H2O <=> Adenosine + Orthophosphate (R00183, EC 3.1.3.5). Catalysed by 5'-nucleotidase: NCTC8068_01820; 5'/3'-nucleotidase: surE.
(4) Adenosine <=> Inosine. Adenosine + H2O <=> Inosine + Ammonia (R01560, EC 3.5.4.4). Catalysed by purine-nucleoside/S-methyl-5'-thioadenosine phosphorylase / adenosine deaminase: yfiH (NCTC8068_04520).

Name of this pathway: Metabolic pathways - Pseudomonas mucidolens
KEGG pathway pmud01100
